# Sulfur cycle - Klebsiella huaxiensis
KEGG pathway klw01320
Organism: Klebsiella huaxiensis (Prokaryotes > Bacteria > Enterobacteria > Klebsiella)
Genes are placed on KEGG's reference pathway by orthology. The organism may not use every step.
Class: Pathway map

## Assimilatory sulfate reduction, sulfate => H2S (module M00176, complete in this genome)
(1) Sulfate => Adenylyl sulfate. ATP + Sulfate <=> Diphosphate + Adenylyl sulfate (R00529, EC 2.7.7.4). Catalysed by sulfate adenylyltransferase subunit 1: cysN (DA718_05910); sulfate adenylyltransferase subunit 2: cysD (DA718_05905).
(2) Adenylyl sulfate => 3'-Phosphoadenylyl sulfate. ATP + Adenylyl sulfate <=> ADP + 3'-Phosphoadenylyl sulfate (R00509, EC 2.7.1.25). Catalysed by adenylylsulfate kinase: cysC (DA718_05915).
(3) 3'-Phosphoadenylyl sulfate => Sulfite. Thioredoxin + 3'-Phosphoadenylyl sulfate <=> Thioredoxin disulfide + Sulfite + Adenosine 3',5'-bisphosphate (R02021, EC 1.8.4.8). Catalysed by phosphoadenosine phosphosulfate reductase: cysH (DA718_05880).
(4) Sulfite => Hydrogen sulfide. Hydrogen sulfide + 3 NADP+ + 3 H2O <=> Sulfite + 3 NADPH + 3 H+ (R00858, EC 1.8.1.2). Catalysed by sulfite reductase (NADPH) flavoprotein alpha-component: DA718_05865; sulfite reductase (NADPH) hemoprotein beta-component: cysI (DA718_05870).

## Further reactions
  Hydrogen sulfide => L-Cysteine. O-Acetyl-L-serine + Hydrogen sulfide <=> L-Cysteine + Acetate (R00897, EC 2.5.1.47). Catalysed by cysteine synthase: DA718_22075.
  Links Tetrathionate and Thiosulfate. Tetrathionate + 2 e- <=> 2 Thiosulfate (R10150). Catalysed by tetrathionate reductase subunit A: ttrA (DA718_14470); tetrathionate reductase subunit B: ttrB (DA718_14460); tetrathionate reductase subunit C: ttrC (DA718_14465).

## Modules complete in this genome
  Cysteine biosynthesis, serine => cysteine (M00021)
  Assimilatory sulfate reduction, sulfate => H2S (M00176)
